Glycolysis / Gluconeogenesis in Escherichia coli O55:H7 str. RM12579
Subsystem of Path2Models BMID000000142250, a genome-scale metabolic model of Escherichia coli O55:H7 str. RM12579. It holds 45 reactions and 58 genes.
The model assigns no subsystems; reactions are grouped by the KEGG pathway of their KEGG reaction, so a group may be only a fragment of its pathway. Arrows are two-way because the pipeline did not curate directions.

reaction | equation | compartment | EC | gene rule | PMID
MNXR2184_i: D-fructose-1,6-bisphosphate D-glyceraldehyde-3-phosphate-lyase (glycerone-phosphate-forming) | D-fructofuranose 1,6-bisphosphate(4-) ⇌ D-glyceraldehyde 3-phosphate + glycerone phosphate | intracellular | 4.1.2.13 | ECO55CA74_12655 or ECO55CA74_17060 or ECO55CA74_23540 | -
MNXR2549_i: D-glyceraldehyde-3-phosphate:NAD+ oxidoreductase (phosphorylating) | H(+) + NADH(2-) + 3-phosphonato-D-glyceroyl phosphate(4-) ⇌ D-glyceraldehyde 3-phosphate + NAD(+) + phosphate | intracellular | 1.2.1.12, 1.2.1.13, 1.2.1.59 | ECO55CA74_08695 or ECO55CA74_10700 | -
MNXR5115_i: D-glyceraldehyde-3-phosphate aldose-ketose-isomerase | glycerone phosphate ⇌ D-glyceraldehyde 3-phosphate | intracellular | 5.3.1.1 | ECO55CA74_22645 | -
MNXR2550_i: D-glyceraldehyde-3-phosphate:NADP+ oxidoreductase (phosphorylating) | H(+) + 3-phosphonato-D-glyceroyl phosphate(4-) + NADPH ⇌ NADP(+) + D-glyceraldehyde 3-phosphate + phosphate | intracellular | 1.2.1.13, 1.2.1.59 | ECO55CA74_08695 or ECO55CA74_10700 | -
MNXR649_i: Ethanol:NADP+ oxidoreductase | H(+) + NADPH + acetaldehyde ⇌ ethanol + NADP(+) | intracellular | 1.1.1.1, 1.1.1.184, 1.1.1.191, 1.1.1.2, 1.1.1.21, 1.1.1.215, 1.1.1.263, 1.1.1.265, 1.1.1.283, 1.1.1.71, 1.1.1.72, 1.1.1.79, 1.1.1.91 | ECO55CA74_02255 or ECO55CA74_07360 or ECO55CA74_09010 or ECO55CA74_14725 or ECO55CA74_20715 | -
MNXR648_i: ethanol:NAD+ oxidoreductase | H(+) + NADH(2-) + acetaldehyde ⇌ ethanol + NAD(+) | intracellular | 1.1.1.1, 1.1.1.6, 1.1.1.71, 1.1.1.78 | ECO55CA74_02255 or ECO55CA74_07360 or ECO55CA74_09010 or ECO55CA74_20715 or ECO55CA74_14725 | -
MNXR59803_i: ethanol:cytochrome c oxidoreductase | 2 H(+) + 2 ferrocytochrome c + acetaldehyde ⇌ 2 ferricytochrome c + ethanol | intracellular | 1.1.2.8 | ECO55CA74_02255 or ECO55CA74_07360 or ECO55CA74_09010 or ECO55CA74_14725 or ECO55CA74_20715 | -
MNXR61040_i: ethanol:cytochrome c oxidoreductase | 2 H(+) + 2 a reduced cytochrome cL + acetaldehyde ⇌ ethanol + 2 Cytochrome cL | intracellular | 1.1.2.7 | ECO55CA74_02255 or ECO55CA74_07360 or ECO55CA74_09010 or ECO55CA74_14725 or ECO55CA74_20715 | -
MNXR60456_i: enzyme N6-(dihydrolipoyl)lysine:NAD+ oxidoreductase | H(+) + NADH(2-) + Enzyme N6-(lipoyl)lysine ⇌ dihydrolipoylprotein + NAD(+) | intracellular | 1.8.1.4 | ECO55CA74_00570 or ECO55CA74_04285 or ECO55CA74_04290 or ECO55CA74_00560 or ECO55CA74_00565 | -
MNXR15075_i: acetyl-CoA:enzyme N6-(dihydrolipoyl)lysine S-acetyltransferase | dihydrolipoylprotein + acetyl-CoA(4-) ⇌ CoA + [Dihydrolipoyllysine-residue acetyltransferase] S-acetyldihydrolipoyllysine | intracellular | 2.3.1.12 | ECO55CA74_00565 or ECO55CA74_00560 or ECO55CA74_00570 | -
MNXR59470_i: R03270 | H(+) + [Dihydrolipoyllysine-residue acetyltransferase] S-acetyldihydrolipoyllysine + Thiamine diphosphate ⇌ 2-Hydroxyethyl-ThPP + Enzyme N6-(lipoyl)lysine | intracellular | 1.2.4.1 | ECO55CA74_00560 or ECO55CA74_00565 or ECO55CA74_00570 | -
MNXR59103_i: pyruvate:thiamin diphosphate acetaldehydetransferase (decarboxylating) | H(+) + H(+) + pyruvate + Thiamine diphosphate ⇌ CO(2) + 2-Hydroxyethyl-ThPP | intracellular | 1.2.4.1, 2.2.1.6, 4.1.1.1 | ECO55CA74_00560 or ECO55CA74_00385 or ECO55CA74_00390 or ECO55CA74_21430 or ECO55CA74_21435 or ECO55CA74_21885 or ECO55CA74_21890 or ECO55CA74_00565 or ECO55CA74_00570 | -
MNXR4383_i: ATP:oxaloacetate carboxy-lyase (transphosphorylating;phosphoenolpyruvate-forming) | CO(2) + ADP + phosphoenolpyruvate ⇌ ATP + oxaloacetate | intracellular | 4.1.1.49 | ECO55CA74_19575 or ECO55CA74_22865 | -
MNXR55831_i: GTP:oxaloacetate carboxy-lyase (adding GTP;phosphoenolpyruvate-forming) | H(+) + oxaloacetate + GTP ⇌ CO(2) + GDP(2-) + phosphoenolpyruvate | intracellular | 4.1.1.32 | ECO55CA74_19575 or ECO55CA74_22865 | -
MNXR56605_i: pyruvate:ferredoxin 2-oxidoreductase (CoA-acetylating) | H(+) + CO(2) + reduced ferredoxin + acetyl-CoA(4-) ⇌ CoA + oxidized ferredoxin + pyruvate | intracellular | 1.2.7.-, 1.2.7.1 | ECO55CA74_00560 or ECO55CA74_00565 or ECO55CA74_00570 or ECO55CA74_05110 or ECO55CA74_05540 or ECO55CA74_18295 or ECO55CA74_22840 or ECO55CA74_08580 | -
MNXR4545_i: ATP:pyruvate 2-O-phosphotransferase | pyruvate + ATP ⇌ H(+) + ADP + phosphoenolpyruvate | intracellular | 2.7.1.40 | ECO55CA74_10175 or ECO55CA74_11100 or ECO55CA74_15060 or ECO55CA74_10310 | -
MNXR1898_i: 2-phospho-D-glycerate hydro-lyase (phosphoenolpyruvate-forming) | H2O + phosphoenolpyruvate ⇌ 2-phospho-D-glycerate | intracellular | 4.2.1.11 | ECO55CA74_16355 | -
MNXR4195_i: 2-Phospho-D-glycerate 2,3-phosphomutase | 3-phospho-D-glycerate ⇌ 2-phospho-D-glycerate | intracellular | 5.4.2.1, 5.4.2.4 | ECO55CA74_04455 or ECO55CA74_20855 or ECO55CA74_25060 | -
MNXR57656_i: ITP:oxaloacetate carboxy-lyase (adding ITP; phosphoenolpyruvate-forming) | H(+) + CO(2) + phosphoenolpyruvate + IDP ⇌ ITP(3-) + oxaloacetate | intracellular | 4.1.1.32, 4.1.1.49 | ECO55CA74_19575 or ECO55CA74_22865 | -
MNXR3215_i: (S)-Lactate:NAD+ oxidoreductase | H(+) + NADH(2-) + pyruvate ⇌ (S)-lactate + NAD(+) | intracellular | 1.1.1.27 | ECO55CA74_20820 | -
MNXR39694_i: ATP:D-fructose-6-phosphate 1-phosphotransferase | H(+) + D-fructofuranose 1,6-bisphosphate(4-) + ADP ⇌ ATP + beta-D-fructofuranose 6-phosphate(2-) | intracellular | 2.7.1.11 | ECO55CA74_10410 or ECO55CA74_22630 or ECO55CA74_22675 or ECO55CA74_24270 | -
MNXR39683_i: D-Fructose-1,6-bisphosphate 1-phosphohydrolase | H2O + D-fructofuranose 1,6-bisphosphate(4-) ⇌ beta-D-fructofuranose 6-phosphate(2-) + phosphate | intracellular | 3.1.3.11 | ECO55CA74_22675 or ECO55CA74_24270 or ECO55CA74_10410 or ECO55CA74_22630 | -
MNXR35757_i: alpha-D-Glucose 6-phosphate ketol-isomerase | beta-D-fructofuranose 6-phosphate(2-) ⇌ alpha-D-glucose 6-phosphate(2-) | intracellular | 5.3.1.9 | ECO55CA74_23205 | -
MNXR15133_i: Protein-N(pai)-phosphohistidine:sugar N(pai)-phosphotransferase | 2 H(+) + alpha-D-glucose 6-phosphate(2-) + Protein histidine ⇌ D-glucopyranose + Protein N(pi)-phospho-L-histidine | intracellular | 2.7.1.69 | ECO55CA74_06640 or ECO55CA74_09900 or ECO55CA74_14595 | -
MNXR15929_i: Protein-N(pai)-phosphohistidine:sugar N(pai)-phosphotransferase | 2 H(+) + arbutin 6-phosphate + Protein histidine ⇌ hydroquinone O-beta-D-glucopyranoside + Protein N(pi)-phospho-L-histidine | intracellular | 2.7.1.69 | ECO55CA74_14595 or ECO55CA74_16010 or ECO55CA74_21490 | -
MNXR59641_i: Protein-N(pai)-phosphohistidine:sugar N(pai)-phosphotransferase | 2 H(+) + salicin-6-phosphate + Protein histidine ⇌ salicin + Protein N(pi)-phospho-L-histidine | intracellular | 2.7.1.69 | ECO55CA74_14595 or ECO55CA74_16010 | -
MNXR34277_i: alpha-D-Glucose 1-phosphate 1,6-phosphomutase | alpha-D-glucose 6-phosphate(2-) ⇌ alpha-D-glucose 1-phosphate(2-) | intracellular | 5.4.2.10, 5.4.2.2, 5.4.2.5, 5.4.2.6, 5.4.2.8 | ECO55CA74_04125 | -
MNXR35543_i: alpha-D-glucose-1-phosphate phosphohydrolase | H2O + alpha-D-glucose 1-phosphate(2-) ⇌ phosphate + alpha-D-glucose | intracellular | 3.1.3.10 | ECO55CA74_06045 | -
MNXR6549_i: D-glucose 1-epimerase | beta-D-glucose ⇌ alpha-D-glucose | intracellular | 5.1.3.3 | ECO55CA74_04460 | -
MNXR14890_i: ATP:alpha-D-glucose 6-phosphotransferase | H(+) + alpha-D-glucose 6-phosphate(2-) + ADP ⇌ ATP + alpha-D-glucose | intracellular | 2.7.1.1, 2.7.1.2 | ECO55CA74_14490 | -
MNXR14892_i: alpha-D-Glucose 6-phosphate phosphohydrolase | H2O + alpha-D-glucose 6-phosphate(2-) ⇌ phosphate + alpha-D-glucose | intracellular | 3.1.3.9 | ECO55CA74_14490 | -
MNXR14977_i: Polyphosphate:D-glucose 6-phosphotransferase | an oligophosphate + alpha-D-glucose ⇌ an oligophosphate + alpha-D-glucose 6-phosphate(2-) | intracellular | 2.7.1.63 | ECO55CA74_14490 | -
MNXR14975_i: Polyphosphate:D-glucose 6-phosphotransferase | beta-D-glucose + an oligophosphate ⇌ an oligophosphate + beta-D-glucose 6-phosphate(2-) | intracellular | 2.7.1.63 | ECO55CA74_14490 | -
MNXR31472_i: D-glucose-6-phosphate aldose-ketose-isomerase | beta-D-fructofuranose 6-phosphate(2-) ⇌ beta-D-glucose 6-phosphate(2-) | intracellular | 5.3.1.9 | ECO55CA74_23205 | -
MNXR5673_i: ATP:beta-D-glucose 6-phosphotransferase | H(+) + beta-D-glucose 6-phosphate(2-) + ADP ⇌ beta-D-glucose + ATP | intracellular | 2.7.1.1, 2.7.1.2 | ECO55CA74_14490 | -
MNXR18585_i: ADP:D-glucose 6-phosphotransferase | H(+) + AMP + beta-D-glucose 6-phosphate(2-) ⇌ beta-D-glucose + ADP | intracellular | 2.7.1.147 | ECO55CA74_14490 | -
MNXR6501_i: alpha-D-Glucose 6-phosphate ketol-isomerase | alpha-D-glucose 6-phosphate(2-) ⇌ beta-D-glucose 6-phosphate(2-) | intracellular | 5.1.3.15, 5.3.1.9 | ECO55CA74_23205 or ECO55CA74_10705 | -
MNXR15930_i: Arbutin 6-phosphate glucohydrolase | H2O + arbutin 6-phosphate ⇌ hydroquinone + beta-D-glucose 6-phosphate(2-) | intracellular | 3.2.1.86 | ECO55CA74_10465 or ECO55CA74_16015 or ECO55CA74_16950 | -
MNXR54928_i: Salicin 6-phosphate glucohydrolase | H2O + salicin-6-phosphate ⇌ salicyl alcohol + beta-D-glucose 6-phosphate(2-) | intracellular | 3.2.1.86 | ECO55CA74_10465 or ECO55CA74_16015 or ECO55CA74_16950 | -
MNXR18584_i: ADP:D-glucose 6-phosphotransferase | H(+) + AMP + alpha-D-glucose 6-phosphate(2-) ⇌ ADP + alpha-D-glucose | intracellular | 2.7.1.147 | ECO55CA74_14490 | -
MNXR35545_i: D-Glucose-1-phosphate:D-glucose-1-phosphate 6-phosphotransferase | alpha-D-glucose 1,6-bisphosphate(4-) + alpha-D-glucose ⇌ 2 alpha-D-glucose 1-phosphate(2-) | intracellular | 2.7.1.41 | ECO55CA74_06045 | -
MNXR39702_i: ADP:D-fructose-6-phosphate 1-phosphotransferase | H(+) + AMP + D-fructofuranose 1,6-bisphosphate(4-) ⇌ ADP + beta-D-fructofuranose 6-phosphate(2-) | intracellular | 2.7.1.146 | ECO55CA74_10410 or ECO55CA74_22630 or ECO55CA74_22675 or ECO55CA74_24270 | -
MNXR4189_i: ATP:3-phospho-D-glycerate 1-phosphotransferase | 3-phosphonato-D-glyceroyl phosphate(4-) + ADP ⇌ 3-phospho-D-glycerate + ATP | intracellular | 2.7.2.3 | ECO55CA74_17065 | -
MNXR453_i: Acetate:CoA ligase (AMP-forming) | diphosphate(3-) + AMP + acetyl-CoA(4-) ⇌ CoA + acetate + ATP | intracellular | 6.2.1.1 | ECO55CA74_23440 | -
MNXR9724_i: Acetate:CoA ligase (ADP-forming) | CoA + acetate + ATP ⇌ acetyl-CoA(4-) + ADP + phosphate | intracellular | 6.2.1.13 | ECO55CA74_23440 | -

Genes: ECO55CA74_12655, ECO55CA74_17060, ECO55CA74_23540, ECO55CA74_02255, ECO55CA74_07360, ECO55CA74_09010, ECO55CA74_20715, ECO55CA74_14725, ECO55CA74_00560, ECO55CA74_00385, ECO55CA74_00390, ECO55CA74_21430, ECO55CA74_21435, ECO55CA74_21885, ECO55CA74_21890, ECO55CA74_00565, ECO55CA74_00570, ECO55CA74_10175, ECO55CA74_11100, ECO55CA74_15060, ECO55CA74_10310, ECO55CA74_16355, ECO55CA74_04455, ECO55CA74_20855, ECO55CA74_25060, ECO55CA74_08695, ECO55CA74_10700, ECO55CA74_22645, ECO55CA74_10410, ECO55CA74_22630, ECO55CA74_22675, ECO55CA74_24270, ECO55CA74_06640, ECO55CA74_09900, ECO55CA74_14595, ECO55CA74_23205, ECO55CA74_04125, ECO55CA74_14490, ECO55CA74_10705, ECO55CA74_04460, ECO55CA74_06045, ECO55CA74_04285, ECO55CA74_04290, ECO55CA74_17065, ECO55CA74_16010, ECO55CA74_21490, ECO55CA74_10465, ECO55CA74_16015, ECO55CA74_16950, ECO55CA74_19575, ECO55CA74_22865, ECO55CA74_23440, ECO55CA74_20820, ECO55CA74_05110, ECO55CA74_05540, ECO55CA74_18295, ECO55CA74_22840, ECO55CA74_08580